A KEGG organism pathway
Organism: Xanthomonas tesorieronis (Prokaryotes > Bacteria > other Gammaproteobacteria > Xanthomonas)
Projected from a reference pathway through KEGG orthologs, so not all of it need apply to this organism.
Only part of this genome's gene assignments is listed here.

## Reaction sequence 1
1. Pyruvate => (S)-2-Acetolactate. (S)-2-Acetolactate + CO2 <=> 2 Pyruvate (R00226, EC 2.2.1.6). Catalysed by acetolactate synthase I/II/III large subunit: ilvG (AB3X08_04560).
2. (S)-2-Acetolactate <=> 3-Hydroxy-3-methyl-2-oxobutanoic acid (R05071, EC 1.1.1.86). Catalysed by ketol-acid reductoisomerase: ilvC (AB3X08_04565).
3. 3-Hydroxy-3-methyl-2-oxobutanoic acid => (R)-2,3-Dihydroxy-3-methylbutanoate. (R)-2,3-Dihydroxy-3-methylbutanoate + NADP+ <=> 3-Hydroxy-3-methyl-2-oxobutanoic acid + NADPH + H+ (R04440, EC 1.1.1.86). Catalysed by ketol-acid reductoisomerase: ilvC.
* Alternative to steps 2-3: (S)-2-Acetolactate => (R)-2,3-Dihydroxy-3-methylbutanoate. (R)-2,3-Dihydroxy-3-methylbutanoate + NADP+ <=> (S)-2-Acetolactate + NADPH + H+ (R04439, EC 1.1.1.86). Catalysed by ketol-acid reductoisomerase: ilvC.
4. (R)-2,3-Dihydroxy-3-methylbutanoate => 3-Methyl-2-oxobutanoic acid. (R)-2,3-Dihydroxy-3-methylbutanoate <=> 3-Methyl-2-oxobutanoic acid + H2O (R04441, EC 4.2.1.9). Catalysed by dihydroxy-acid dehydratase: ilvD (AB3X08_02125).
5. 3-Methyl-2-oxobutanoic acid <=> L-Valine. L-Valine + 2-Oxoglutarate <=> 3-Methyl-2-oxobutanoic acid + L-Glutamate (R01214, EC 2.6.1.42). Catalysed by branched-chain amino acid aminotransferase: AB3X08_17410.
6. New starting compound: 2-Oxobutanoate => (S)-2-Aceto-2-hydroxybutanoate. Pyruvate + 2-Oxobutanoate <=> (S)-2-Aceto-2-hydroxybutanoate + CO2 (R08648, EC 2.2.1.6). Catalysed by acetolactate synthase I/II/III large subunit: ilvG.
7. (S)-2-Aceto-2-hydroxybutanoate <=> (R)-3-Hydroxy-3-methyl-2-oxopentanoate (R05069, EC 1.1.1.86). Catalysed by ketol-acid reductoisomerase: ilvC.
8. (R)-3-Hydroxy-3-methyl-2-oxopentanoate => (R)-2,3-Dihydroxy-3-methylpentanoate. (R)-2,3-Dihydroxy-3-methylpentanoate + NADP+ <=> (R)-3-Hydroxy-3-methyl-2-oxopentanoate + NADPH + H+ (R05068, EC 1.1.1.86). Catalysed by ketol-acid reductoisomerase: ilvC.
9. (R)-2,3-Dihydroxy-3-methylpentanoate => (S)-3-Methyl-2-oxopentanoic acid. (R)-2,3-Dihydroxy-3-methylpentanoate <=> (S)-3-Methyl-2-oxopentanoic acid + H2O (R05070, EC 4.2.1.9). Catalysed by dihydroxy-acid dehydratase: ilvD.
10. (S)-3-Methyl-2-oxopentanoic acid <=> L-Isoleucine. L-Isoleucine + 2-Oxoglutarate <=> (S)-3-Methyl-2-oxopentanoic acid + L-Glutamate (R02199, EC 2.6.1.42). Catalysed by branched-chain amino acid aminotransferase: AB3X08_17410.

## Reaction sequence 2 (genes listed for only part of it)
1. 5-Phospho-alpha-D-ribose 1-diphosphate => 1-(5-Phospho-D-ribosyl)-ATP. 1-(5-Phospho-D-ribosyl)-ATP + Diphosphate <=> ATP + 5-Phospho-alpha-D-ribose 1-diphosphate (R01071, EC 2.4.2.17). Catalysed by ATP phosphoribosyltransferase: hisG (AB3X08_12120).
2. 1-(5-Phospho-D-ribosyl)-ATP => Phosphoribosyl-AMP. 1-(5-Phospho-D-ribosyl)-ATP + H2O <=> Phosphoribosyl-AMP + Diphosphate (R04035, EC 3.6.1.31). Catalysed by phosphoribosyl-AMP cyclohydrolase / phosphoribosyl-ATP pyrophosphohydrolase: hisIE (AB3X08_12085).
3. Phosphoribosyl-AMP => 5-(5-Phospho-D-ribosylaminoformimino)-1-(5-phosphoribosyl)-imidazole-4-carboxamide. Phosphoribosyl-AMP + H2O <=> 5-(5-Phospho-D-ribosylaminoformimino)-1-(5-phosphoribosyl)-imidazole-4-carboxamide (R04037, EC 3.5.4.19). Catalysed by phosphoribosyl-AMP cyclohydrolase / phosphoribosyl-ATP pyrophosphohydrolase: hisIE.
4. 5-(5-Phospho-D-ribosylaminoformimino)-1-(5-phosphoribosyl)-imidazole-4-carboxamide <=> N-(5'-Phospho-D-1'-ribulosylformimino)-5-amino-1-(5''-phospho-D-ribosyl)-4-imidazolecarboxamide (R04640, EC 5.3.1.16). Catalysed by phosphoribosylformimino-5-aminoimidazole carboxamide ribotide isomerase: hisA (AB3X08_12095).
5. N-(5'-Phospho-D-1'-ribulosylformimino)-5-amino-1-(5''-phospho-D-ribosyl)-4-imidazolecarboxamide => D-erythro-1-(Imidazol-4-yl)glycerol 3-phosphate. N-(5'-Phospho-D-1'-ribulosylformimino)-5-amino-1-(5''-phospho-D-ribosyl)-4-imidazolecarboxamide + L-Glutamine <=> D-erythro-1-(Imidazol-4-yl)glycerol 3-phosphate + 1-(5'-Phosphoribosyl)-5-amino-4-imidazolecarboxamide + L-Glutamate (R04558, EC 4.3.2.10). Catalysed by imidazole glycerol-phosphate synthase subunit HisF: hisF (AB3X08_12090); imidazole glycerol-phosphate synthase subunit HisH: hisH (AB3X08_12100).
6. D-erythro-1-(Imidazol-4-yl)glycerol 3-phosphate => 3-(Imidazol-4-yl)-2-oxopropyl phosphate. D-erythro-1-(Imidazol-4-yl)glycerol 3-phosphate <=> 3-(Imidazol-4-yl)-2-oxopropyl phosphate + H2O (R03457, EC 4.2.1.19). Catalysed by imidazoleglycerol-phosphate dehydratase / histidinol-phosphatase: hisB (AB3X08_12105).
7. 3-(Imidazol-4-yl)-2-oxopropyl phosphate => L-Histidinol phosphate. Reaction R03243.
8. L-Histidinol phosphate => L-Histidinol. L-Histidinol phosphate + H2O <=> L-Histidinol + Orthophosphate (R03013, EC 3.1.3.15). Catalysed by imidazoleglycerol-phosphate dehydratase / histidinol-phosphatase: hisB.
9. L-Histidinol => L-Histidinal. L-Histidinol + NAD+ <=> L-Histidinal + NADH + H+ (R03012, EC 1.1.1.23). Catalysed by histidinol dehydrogenase: hisD (AB3X08_12115).
10. L-Histidinal => L-Histidine. L-Histidinal + H2O + NAD+ <=> L-Histidine + NADH + H+ (R01163, EC 1.1.1.23). Catalysed by histidinol dehydrogenase: hisD.

## Reaction sequence 3 (genes listed for only part of it)
1. L-Aspartate => 4-Phospho-L-aspartate. ATP + L-Aspartate <=> ADP + 4-Phospho-L-aspartate (R00480, EC 2.7.2.4). Catalysed by bifunctional aspartokinase / homoserine dehydrogenase 1: thrA (AB3X08_12155).
2. 4-Phospho-L-aspartate => L-Aspartate 4-semialdehyde. Reaction R02291.
3. L-Aspartate 4-semialdehyde => (2S,4S)-4-Hydroxy-2,3,4,5-tetrahydrodipicolinate. Reaction R10147.
4. (2S,4S)-4-Hydroxy-2,3,4,5-tetrahydrodipicolinate => 2,3,4,5-Tetrahydrodipicolinate. 2,3,4,5-Tetrahydrodipicolinate + NAD+ + H2O <=> (2S,4S)-4-Hydroxy-2,3,4,5-tetrahydrodipicolinate + NADH + H+ (R04198, EC 1.17.1.8). Catalysed by 4-hydroxy-tetrahydrodipicolinate reductase: dapB (AB3X08_11895). Alternatively: 2,3,4,5-Tetrahydrodipicolinate + NADP+ + H2O <=> (2S,4S)-4-Hydroxy-2,3,4,5-tetrahydrodipicolinate + NADPH + H+ (R04199, EC 1.17.1.8). Catalysed by 4-hydroxy-tetrahydrodipicolinate reductase: dapB.
5. 2,3,4,5-Tetrahydrodipicolinate => N-Succinyl-2-L-amino-6-oxoheptanedioate. Succinyl-CoA + 2,3,4,5-Tetrahydrodipicolinate + H2O <=> CoA + N-Succinyl-2-L-amino-6-oxoheptanedioate (R04365, EC 2.3.1.117). Catalysed by 2,3,4,5-tetrahydropyridine-2,6-dicarboxylate N-succinyltransferase: dapD (AB3X08_08280).
6. N-Succinyl-2-L-amino-6-oxoheptanedioate => N-Succinyl-LL-2,6-diaminoheptanedioate. Reaction R04475.
7. N-Succinyl-LL-2,6-diaminoheptanedioate => LL-2,6-Diaminoheptanedioate. N-Succinyl-LL-2,6-diaminoheptanedioate + H2O <=> Succinate + LL-2,6-Diaminoheptanedioate (R02734, EC 3.5.1.18). Catalysed by succinyl-diaminopimelate desuccinylase: dapE (AB3X08_08295).
8. LL-2,6-Diaminoheptanedioate <=> meso-2,6-Diaminoheptanedioate (R02735, EC 5.1.1.7). Catalysed by diaminopimelate epimerase: dapF (AB3X08_03645).
9. meso-2,6-Diaminoheptanedioate => L-Lysine. Reaction R00451.

## Reaction sequence 4 (genes listed for only part of it)
1. Phosphoenolpyruvate + D-Erythrose 4-phosphate => 2-Dehydro-3-deoxy-D-arabino-heptonate 7-phosphate. Reaction R01826.
2. 2-Dehydro-3-deoxy-D-arabino-heptonate 7-phosphate => 3-Dehydroquinate. 2-Dehydro-3-deoxy-D-arabino-heptonate 7-phosphate <=> 3-Dehydroquinate + Orthophosphate (R03083, EC 4.2.3.4). Catalysed by 3-dehydroquinate synthase: aroB (AB3X08_06880).
3. 3-Dehydroquinate => 3-Dehydroshikimate. 3-Dehydroquinate <=> 3-Dehydroshikimate + H2O (R03084, EC 4.2.1.10). Catalysed by 3-dehydroquinate dehydratase I: AB3X08_19295; 3-dehydroquinate dehydratase II: aroQ (AB3X08_19750).
4. 3-Dehydroshikimate => Shikimate. Shikimate + NADP+ <=> 3-Dehydroshikimate + NADPH + H+ (R02413, EC 1.1.1.25). Catalysed by shikimate dehydrogenase: aroE (AB3X08_01950).
5. Shikimate => Shikimate 3-phosphate. Reaction R02412.
6. Shikimate 3-phosphate => 5-O-(1-Carboxyvinyl)-3-phosphoshikimate. Phosphoenolpyruvate + Shikimate 3-phosphate <=> Orthophosphate + 5-O-(1-Carboxyvinyl)-3-phosphoshikimate (R03460, EC 2.5.1.19). Catalysed by 3-phosphoshikimate 1-carboxyvinyltransferase: aroA (AB3X08_10400).
7. 5-O-(1-Carboxyvinyl)-3-phosphoshikimate => Chorismate. 5-O-(1-Carboxyvinyl)-3-phosphoshikimate <=> Chorismate + Orthophosphate (R01714, EC 4.2.3.5). Catalysed by chorismate synthase: aroC (AB3X08_14185).

## Reaction sequence 5 (genes listed for only part of it)
1. Glycerone phosphate <=> D-Glyceraldehyde 3-phosphate. D-Glyceraldehyde 3-phosphate <=> Glycerone phosphate (R01015, EC 5.3.1.1). Catalysed by triosephosphate isomerase (TIM): tpiA (AB3X08_14085).
2. D-Glyceraldehyde 3-phosphate <=> 3-Phospho-D-glyceroyl phosphate. D-Glyceraldehyde 3-phosphate + Orthophosphate + NAD+ <=> 3-Phospho-D-glyceroyl phosphate + NADH + H+ (R01061, EC 1.2.1.12). Catalysed by glyceraldehyde 3-phosphate dehydrogenase (phosphorylating): gap (AB3X08_05160).
3. 3-Phospho-D-glyceroyl phosphate <=> 3-Phospho-D-glycerate. Reaction R01512.
4. 3-Phospho-D-glycerate <=> 2-Phospho-D-glycerate. 2-Phospho-D-glycerate <=> 3-Phospho-D-glycerate (R01518, EC 5.4.2.11). Catalysed by 2,3-bisphosphoglycerate-dependent phosphoglycerate mutase: gpmA (AB3X08_07640).
5. 2-Phospho-D-glycerate <=> Phosphoenolpyruvate. 2-Phospho-D-glycerate <=> Phosphoenolpyruvate + H2O (R00658, EC 4.2.1.11). Catalysed by enolase 1/2/3: eno (AB3X08_12645).
6. Phosphoenolpyruvate => Pyruvate. ATP + Pyruvate <=> ADP + Phosphoenolpyruvate (R00200, EC 2.7.1.40). Catalysed by pyruvate kinase: pyk (AB3X08_05235).

## Reaction sequence 6
1. D-Fructose 6-phosphate + D-Glyceraldehyde 3-phosphate <=> D-Erythrose 4-phosphate + D-Xylulose 5-phosphate (R01067, EC 2.2.1.1). Catalysed by transketolase: tkt (AB3X08_05015).
2. D-Erythrose 4-phosphate + D-Fructose 6-phosphate <=> Sedoheptulose 7-phosphate + D-Glyceraldehyde 3-phosphate. Sedoheptulose 7-phosphate + D-Glyceraldehyde 3-phosphate <=> D-Erythrose 4-phosphate + D-Fructose 6-phosphate (R08575, EC 2.2.1.2). Catalysed by transaldolase: tal (AB3X08_17535).
3. Sedoheptulose 7-phosphate + D-Glyceraldehyde 3-phosphate <=> D-Ribose 5-phosphate + D-Xylulose 5-phosphate (R01641, EC 2.2.1.1). Catalysed by transketolase: tkt.
4. D-Xylulose 5-phosphate <=> D-Ribulose 5-phosphate. D-Ribulose 5-phosphate <=> D-Xylulose 5-phosphate (R01529, EC 5.1.3.1). Catalysed by ribulose-phosphate 3-epimerase: rpe (AB3X08_20090).
5. D-Ribulose 5-phosphate <=> D-Ribose 5-phosphate. D-Ribose 5-phosphate <=> D-Ribulose 5-phosphate (R01056, EC 5.3.1.6). Catalysed by ribose 5-phosphate isomerase A: rpiA (AB3X08_04805).

## Reaction sequence 7 (genes listed for only part of it)
1. Chorismate => Anthranilate. Chorismate + Ammonia <=> Anthranilate + Pyruvate + H2O (R00985, EC 4.1.3.27). Catalysed by anthranilate synthase component I: trpE (AB3X08_20075). Alternatively: Chorismate + L-Glutamine <=> Anthranilate + Pyruvate + L-Glutamate (R00986, EC 4.1.3.27). Catalysed by anthranilate synthase component I: trpE.
2. Anthranilate => N-(5-Phospho-D-ribosyl)anthranilate. Reaction R01073.
3. N-(5-Phospho-D-ribosyl)anthranilate => 1-(2-Carboxyphenylamino)-1-deoxy-D-ribulose 5-phosphate. Reaction R03509.
4. 1-(2-Carboxyphenylamino)-1-deoxy-D-ribulose 5-phosphate => Indoleglycerol phosphate. 1-(2-Carboxyphenylamino)-1-deoxy-D-ribulose 5-phosphate <=> Indoleglycerol phosphate + CO2 + H2O (R03508, EC 4.1.1.48). Catalysed by indole-3-glycerol phosphate synthase: trpC (AB3X08_20045).
5. Indoleglycerol phosphate => L-Tryptophan. L-Serine + Indoleglycerol phosphate <=> L-Tryptophan + D-Glyceraldehyde 3-phosphate + H2O (R02722, EC 4.2.1.20). Catalysed by tryptophan synthase alpha chain: trpA (AB3X08_14110).

## Reaction sequence 8
1. Chorismate <=> Prephenate (R01715, EC 5.4.99.5). Catalysed by chorismate mutase / prephenate dehydratase: pheA (AB3X08_10390).
2. Prephenate => Phenylpyruvate. Prephenate <=> Phenylpyruvate + H2O + CO2 (R01373, EC 4.2.1.51). Catalysed by chorismate mutase / prephenate dehydratase: pheA.
3. Phenylpyruvate => L-Phenylalanine. L-Phenylalanine + 2-Oxoglutarate <=> Phenylpyruvate + L-Glutamate (R00694, EC 2.6.1.57). Catalysed by aromatic-amino-acid transaminase: AB3X08_00125.

## Reaction sequence 9 (genes listed for only part of it)
1. Oxaloacetate + Acetyl-CoA => Citrate. Citrate + CoA <=> Acetyl-CoA + H2O + Oxaloacetate (R00351, EC 2.3.3.5). Catalysed by 2-methylcitrate synthase: prpC (AB3X08_16120).
2. Citrate => Isocitrate. Citrate <=> cis-Aconitate + H2O (R01325, EC 4.2.1.3). Catalysed by aconitate hydratase 2 / 2-methylisocitrate dehydratase: acnB (AB3X08_11800); aconitate hydratase A / 2-methylisocitrate dehydratase: acnA (AB3X08_11815). Then: Isocitrate <=> cis-Aconitate + H2O (R01900, EC 4.2.1.3). Catalysed by aconitate hydratase 2 / 2-methylisocitrate dehydratase: acnB; aconitate hydratase A / 2-methylisocitrate dehydratase: acnA. Alternatively: Citrate <=> Isocitrate (R01324, EC 4.2.1.3). Catalysed by aconitate hydratase 2 / 2-methylisocitrate dehydratase: acnB; aconitate hydratase A / 2-methylisocitrate dehydratase: acnA.
3. Isocitrate => 2-Oxoglutarate. Reaction R01899 then R00268 or R00267 or R00709.

## Reaction sequence 10 (genes listed for only part of it)
1. L-Glutamate => L-Glutamyl 5-phosphate. ATP + L-Glutamate <=> ADP + L-Glutamyl 5-phosphate (R00239, EC 2.7.2.11). Catalysed by glutamate 5-kinase: proB (AB3X08_13410).
2. L-Glutamyl 5-phosphate => L-Glutamate 5-semialdehyde. Reaction R03313.
3. L-Glutamate 5-semialdehyde => (S)-1-Pyrroline-5-carboxylate. L-Glutamate 5-semialdehyde <=> (S)-1-Pyrroline-5-carboxylate + H2O (R03314). Non-enzymatic.
4. (S)-1-Pyrroline-5-carboxylate => L-Proline. L-Proline + NADP+ <=> (S)-1-Pyrroline-5-carboxylate + NADPH + H+ (R01251, EC 1.5.1.2). Catalysed by pyrroline-5-carboxylate reductase: proC (AB3X08_06925).

## Reaction sequence 11 (genes listed for only part of it)
1. L-Aspartate => 4-Phospho-L-aspartate. Reaction R00480 (thrA), as in step 1 of reaction sequence 3.
2. 4-Phospho-L-aspartate => L-Aspartate 4-semialdehyde. Reaction R02291.
3. L-Aspartate 4-semialdehyde => L-Homoserine. L-Homoserine + NAD+ <=> L-Aspartate 4-semialdehyde + NADH + H+ (R01773, EC 1.1.1.3). Catalysed by bifunctional aspartokinase / homoserine dehydrogenase 1: thrA. Alternatively: L-Homoserine + NADP+ <=> L-Aspartate 4-semialdehyde + NADPH + H+ (R01775, EC 1.1.1.3). Catalysed by bifunctional aspartokinase / homoserine dehydrogenase 1: thrA.
4. L-Homoserine => O-Phospho-L-homoserine. Reaction R01771.
5. O-Phospho-L-homoserine => L-Threonine. O-Phospho-L-homoserine + H2O <=> L-Threonine + Orthophosphate (R01466, EC 4.2.3.1). Catalysed by threonine synthase: thrC (AB3X08_12145).

## Reaction sequence 12 (genes listed for only part of it)
1. Pyruvate => (R)-2-Methylmalate. Reaction R07399.
2. (R)-2-Methylmalate => 2-Methylmaleate. (R)-2-Methylmalate <=> 2-Methylmaleate + H2O (R03896, EC 4.2.1.35). Catalysed by 3-isopropylmalate/(R)-2-methylmalate dehydratase large subunit: leuC (AB3X08_04540); 3-isopropylmalate/(R)-2-methylmalate dehydratase small subunit: leuD (AB3X08_04530).
3. 2-Methylmaleate => D-erythro-3-Methylmalate. 2-Methylmaleate + H2O <=> D-erythro-3-Methylmalate (R03898, EC 4.2.1.35). Catalysed by 3-isopropylmalate/(R)-2-methylmalate dehydratase large subunit: leuC; 3-isopropylmalate/(R)-2-methylmalate dehydratase small subunit: leuD.
4. D-erythro-3-Methylmalate => 2-Oxobutanoate. 2-Oxobutanoate + CO2 + NADH + H+ <=> D-erythro-3-Methylmalate + NAD+ (R00994, EC 1.1.1.85). Catalysed by 3-isopropylmalate dehydrogenase: leuB (AB3X08_04525).

## Reaction sequence 13 (genes listed for only part of it)
1. 3-Phospho-D-glycerate <=> 3-Phosphonooxypyruvate. 3-Phospho-D-glycerate + NAD+ <=> 3-Phosphonooxypyruvate + NADH + H+ (R01513, EC 1.1.1.95). Catalysed by D-3-phosphoglycerate dehydrogenase / 2-oxoglutarate reductase: serA (AB3X08_11975).
2. 3-Phosphonooxypyruvate <=> O-Phospho-L-serine. O-Phospho-L-serine + 2-Oxoglutarate <=> 3-Phosphonooxypyruvate + L-Glutamate (R04173, EC 2.6.1.52). Catalysed by phosphoserine aminotransferase: serC (AB3X08_10385).
3. O-Phospho-L-serine => L-Serine. Reaction R00582.

## Further reactions
* L-Homocysteine => L-Methionine. 5-Methyltetrahydropteroyltri-L-glutamate + L-Homocysteine <=> Tetrahydropteroyltri-L-glutamate + L-Methionine (R04405, EC 2.1.1.14). Catalysed by 5-methyltetrahydropteroyltriglutamate--homocysteine methyltransferase: metE (AB3X08_21120).
* N-Acetyl-L-glutamate 5-phosphate => N-Acetyl-L-glutamate 5-semialdehyde. N-Acetyl-L-glutamate 5-semialdehyde + Orthophosphate + NADP+ <=> N-Acetyl-L-glutamate 5-phosphate + NADPH + H+ (R03443, EC 1.2.1.38). Catalysed by N-acetyl-gamma-glutamyl-phosphate reductase: argC (AB3X08_13425).
* N-(L-Arginino)succinate => L-Arginine + Fumarate. N-(L-Arginino)succinate <=> Fumarate + L-Arginine (R01086, EC 4.3.2.1). Catalysed by argininosuccinate lyase: argH (AB3X08_13420).
* L-Threonine => 2-Oxobutanoate. L-Threonine <=> 2-Oxobutanoate + Ammonia (R00996, EC 4.3.1.19). Catalysed by threonine dehydratase: AB3X08_02235, AB3X08_04550.
* L-Methionine => S-Adenosyl-L-methionine. Orthophosphate + Diphosphate + S-Adenosyl-L-methionine <=> ATP + L-Methionine + H2O (R00177, EC 2.5.1.6). Catalysed by S-adenosylmethionine synthetase: metK (AB3X08_17880).
* L-Arginine => L-Ornithine + Urea. L-Arginine + H2O <=> L-Ornithine + Urea (R00551, EC 3.5.3.1). Catalysed by arginase: rocF (AB3X08_21055).
* 3-(4-Hydroxyphenyl)pyruvate => L-Tyrosine. L-Tyrosine + 2-Oxoglutarate <=> 3-(4-Hydroxyphenyl)pyruvate + L-Glutamate (R00734, EC 2.6.1.57). Catalysed by aromatic-amino-acid transaminase: AB3X08_00125.
* Prephenate => L-Arogenate. Oxaloacetate + L-Arogenate <=> L-Aspartate + Prephenate (R01731, EC 2.6.1.57). Catalysed by aromatic-amino-acid transaminase: AB3X08_00125.
* L-Arogenate => L-Phenylalanine. L-Arogenate <=> L-Phenylalanine + H2O + CO2 (R00691, EC 4.2.1.51). Catalysed by chorismate mutase / prephenate dehydratase: pheA.
* alpha-Isopropylmalate => (2R,3S)-3-Isopropylmalate. (2R,3S)-3-Isopropylmalate <=> alpha-Isopropylmalate (R10170, EC 4.2.1.33). Catalysed by 3-isopropylmalate/(R)-2-methylmalate dehydratase large subunit: leuC; 3-isopropylmalate/(R)-2-methylmalate dehydratase small subunit: leuD.
* (2R,3S)-3-Isopropylmalate => 4-Methyl-2-oxopentanoate. (2R,3S)-3-Isopropylmalate + NAD+ <=> 4-Methyl-2-oxopentanoate + CO2 + NADH + H+ (R10052, EC 1.1.1.85). Catalysed by 3-isopropylmalate dehydrogenase: leuB.
* L-Aspartate => L-Asparagine. ATP + L-Aspartate + L-Glutamine + H2O <=> AMP + Diphosphate + L-Asparagine + L-Glutamate (R00578, EC 6.3.5.4). Catalysed by asparagine synthase (glutamine-hydrolysing): asnB (AB3X08_05680), asnB (AB3X08_08300).
* L-Glutamate => L-Glutamine. ATP + L-Glutamate + Ammonia <=> ADP + Orthophosphate + L-Glutamine (R00253, EC 6.3.1.2). Catalysed by glutamine synthetase: glnA (AB3X08_01270).
* L-Glutamine => L-Glutamate. 2 L-Glutamate + NADP+ <=> L-Glutamine + 2-Oxoglutarate + NADPH + H+ (R00114, EC 1.4.1.13). Catalysed by glutamate synthase (NADPH) large chain: gltB (AB3X08_01050).
* L-Threonine <=> Glycine. L-Threonine <=> Glycine + Acetaldehyde (R00751, EC 4.1.2.48). Catalysed by threonine aldolase: AB3X08_20070.
* Glycine <=> L-Serine. 5,10-Methylenetetrahydrofolate + Glycine + H2O <=> Tetrahydrofolate + L-Serine (R00945, EC 2.1.2.1). Catalysed by glycine hydroxymethyltransferase: glyA (AB3X08_18240).
* L-Serine => Pyruvate. L-Serine <=> Pyruvate + Ammonia (R00220, EC 4.3.1.19). Catalysed by threonine dehydratase: AB3X08_02235, AB3X08_04550.
* (S)-1-Pyrroline-5-carboxylate => L-Proline. L-Proline + NAD+ <=> (S)-1-Pyrroline-5-carboxylate + NADH + H+ (R01248, EC 1.5.1.2). Catalysed by pyrroline-5-carboxylate reductase: proC.
* L-Phenylalanine => L-Tyrosine. Tetrahydrobiopterin + L-Phenylalanine + Oxygen <=> Dihydrobiopterin + L-Tyrosine + H2O (R01795, EC 1.14.16.1). Catalysed by phenylalanine-4-hydroxylase: phhA (AB3X08_00515).
* L-Histidinol => L-Histidine. L-Histidinol + 2 NAD+ + H2O <=> L-Histidine + 2 NADH + 2 H+ (R01158, EC 1.1.1.23). Catalysed by histidinol dehydrogenase: hisD.
* L-Leucine <=> 4-Methyl-2-oxopentanoate. L-Leucine + 2-Oxoglutarate <=> 4-Methyl-2-oxopentanoate + L-Glutamate (R01090, EC 2.6.1.42). Catalysed by branched-chain amino acid aminotransferase: AB3X08_17410.

This pathway is Biosynthesis of amino acids - Xanthomonas tesorieronis.
KEGG pathway xts01230
Class: Pathway map

This map presents a modular architecture of the biosynthesis pathways of twenty amino acids, which may be viewed as consisting of the core part and its extensions. The core part is the KEGG module for conversion of three-carbon compounds from glyceraldehyde-3P to pyruvate, together with the pathways around serine and glycine. This KEGG module is the most conserved one in the KEGG MODULE database and is found in almost all the completely sequenced genomes. The extensions are the pathways containing the reaction modules RM001, RM033, RM032, and RM002 for biosynthesis of branched-chain amino acids (left) and basic amino acids (bottom), and the pathways for biosynthesis of histidine and aromatic amino acids (top right). It is interesting to note that the so-called essential amino acids that cannot be synthesized in human and other organisms generally appear in these extensions. Furthermore, the bottom extension of basic amino acids appears to be most divergent containing multiple pathways for lysine biosynthesis and multiple gene sets for arginine biosynthesis.

## Modules complete in this genome
* Valine/isoleucine biosynthesis, pyruvate => valine / 2-oxobutanoate => isoleucine (M00019)
* Shikimate pathway, phosphoenolpyruvate + erythrose-4P => chorismate (M00022)
* Tryptophan biosynthesis, chorismate => tryptophan (M00023)
* Phenylalanine biosynthesis, chorismate => phenylpyruvate => phenylalanine (M00024)
* Tyrosine biosynthesis, chorismate => HPP => tyrosine (M00025)
* Histidine biosynthesis, PRPP => histidine (M00026)
* Ornithine biosynthesis, glutamate => ornithine (M00028)
* Citrate cycle, first carbon oxidation, oxaloacetate => 2-oxoglutarate (M00010)
* Glycolysis, core module involving three-carbon compounds (M00002)
* Pentose phosphate pathway, non-oxidative phase, fructose-6P => ribose-5P (M00007)
* Proline biosynthesis, glutamate => proline (M00015)
* Lysine biosynthesis, succinyl-DAP pathway, aspartate => lysine (M00016)
* Isoleucine biosynthesis, threonine => 2-oxobutanoate => isoleucine (M00570)
* Leucine biosynthesis, 2-oxoisovalerate => 2-oxoisocaproate (M00432)
* Arginine biosynthesis, glutamate => acetylcitrulline => arginine (M00845)
